N10-formyl-tetrahydrofolate biosynthesis in an organism or community that the file does not name
Subsystem of Model Exported from COBRA Toolbox (duartetorreserick/Genome-scale_metabolic_reconstruction), a genome-scale metabolic model of an organism or community that the file does not name. It holds 4 reactions and 13 genes.
The model file names no subsystems; reactions are grouped by the subsystem or pathway that their identifiers have in BiGG, VMH, KEGG or MetaCyc, so a group may be only a fragment of its pathway.

- a tetrahydrofolate + L-serine <-> H2O + glycine + a 5,10-methylenetetrahydrofolate in the cytosol. 5,10-Methylenetetrahydrofolate:glycine hydroxymethyltransferase (EC 2.1.2.1), encoded by G_PHVUL.003G286600 or G_PHVUL.003G051100 or G_PHVUL.009G026400 or G_PHVUL.008G184200 or G_PHVUL.001G266600 or G_PHVUL.006G216000 or G_PHVUL.006G168300 or G_PHVUL.002G313300.
- a tetrahydrofolate + NAD+ + glycine -> NADH + CO2 + ammonium + a 5,10-methylenetetrahydrofolate in the cytosol. glycine synthase (EC 1.4.1.-), encoded by G_PHVUL.003G122000 or G_PHVUL.007G233300.
- NADP+ + a 5,10-methylenetetrahydrofolate <-> NADPH + a 5,10-methenyltetrahydrofolate in the cytosol. 5,10-methylenetetrahydrofolate:NADP+ oxidoreductase (EC 1.5.1.5), encoded by G_PHVUL.010G060500 or G_PHVUL.008G068000 or G_PHVUL.001G205500.
- H2O + a 5,10-methenyltetrahydrofolate <-> H+ + an N10-formyltetrahydrofolate in the cytosol. 5,10-Methenyltetrahydrofolate 5-hydrolase(decyclizing) (EC 3.5.4.9), encoded by G_PHVUL.010G060500 or G_PHVUL.008G068000 or G_PHVUL.001G205500.

Genes: G_PHVUL.003G122000, G_PHVUL.007G233300, G_PHVUL.010G060500, G_PHVUL.008G068000, G_PHVUL.001G205500, G_PHVUL.003G286600, G_PHVUL.003G051100, G_PHVUL.009G026400, G_PHVUL.008G184200, G_PHVUL.001G266600, G_PHVUL.006G216000, G_PHVUL.006G168300, G_PHVUL.002G313300